A KEGG organism pathway
Organism: Brevundimonas sp. DS20 (Prokaryotes > Bacteria > Alphaproteobacteria > Brevundimonas)
Genes are placed on KEGG's reference pathway by orthology. The organism may not use every step.

Reactions
  trans-Cinnamate => cis-3-(3-Carboxyethenyl)-3,5-cyclohexadiene-1,2-diol. trans-Cinnamate + Oxygen + NADH + H+ <=> cis-3-(3-Carboxyethenyl)-3,5-cyclohexadiene-1,2-diol + NAD+ (R06783, EC 1.14.12.19). Catalysed by 3-phenylpropionate/trans-cinnamate dioxygenase ferredoxin reductase component: JL11_00620.
  2-Hydroxy-2,4-pentadienoate => 4-Hydroxy-2-oxopentanoate. 2-Hydroxy-2,4-pentadienoate + H2O <=> 4-Hydroxy-2-oxopentanoate (R02601, EC 4.2.1.80). Catalysed by 2-keto-4-pentenoate hydratase: JL11_11900.
  2-(1,2-Epoxy-1,2-dihydrophenyl)acetyl-CoA <=> 2-Oxepin-2(3H)-ylideneacetyl-CoA (R09837, EC 5.3.3.18). Catalysed by 2-(1,2-epoxy-1,2-dihydrophenyl)acetyl-CoA isomerase: JL11_06525.
  3-Oxo-5,6-dehydrosuberyl-CoA => 5-Carboxy-2-pentenoyl-CoA. 3-Oxo-5,6-dehydrosuberyl-CoA + CoA <=> 5-Carboxy-2-pentenoyl-CoA + Acetyl-CoA (R09839, EC 2.3.1.223). Catalysed by 2-(1,2-epoxy-1,2-dihydrophenyl)acetyl-CoA isomerase: JL11_06525.
  (3S)-3-Hydroxyadipyl-CoA => 3-Oxoadipyl-CoA. (3S)-3-Hydroxyadipyl-CoA + NAD+ <=> 3-Oxoadipyl-CoA + NADH + H+ (R06941, EC 1.1.1.157). Catalysed by 3-hydroxybutyryl-CoA dehydrogenase: JL11_02910, JL11_10700.
  Phenylpropanoate => cis-3-(Carboxy-ethyl)-3,5-cyclo-hexadiene-1,2-diol. Phenylpropanoate + Oxygen + NADH + H+ <=> cis-3-(Carboxy-ethyl)-3,5-cyclo-hexadiene-1,2-diol + NAD+ (R06782, EC 1.14.12.19). Catalysed by 3-phenylpropionate/trans-cinnamate dioxygenase ferredoxin reductase component: JL11_00620.
  Phenylpyruvate <=> L-Phenylalanine. L-Phenylalanine + 2-Oxoglutarate <=> Phenylpyruvate + L-Glutamate (R00694, EC 2.6.1.1, 2.6.1.9). Catalysed by aspartate aminotransferase: JL11_11990; histidinol-phosphate aminotransferase: JL11_01725.
  Phenylpyruvate => 2-Hydroxyphenylacetate. Phenylpyruvate + Oxygen <=> 2-Hydroxyphenylacetate + CO2 (R01372, EC 1.13.11.27). Catalysed by 4-hydroxyphenylpyruvate dioxygenase: JL11_01440.
  D-Phenylalanine <=> Phenylpyruvate. D-Phenylalanine + 2-Oxoglutarate <=> Phenylpyruvate + D-Glutamate (R01582, EC 2.6.1.21). Catalysed by D-alanine transaminase: JL11_12270.
  2-Phenylacetamide => Phenylacetic acid. 2-Phenylacetamide + H2O <=> Phenylacetic acid + Ammonia (R02540, EC 3.5.1.4). Catalysed by amidase: JL11_09820.
  L-Phenylalanine => 2-Phenylacetamide. L-Phenylalanine + Oxygen <=> 2-Phenylacetamide + CO2 (R00698, EC 1.11.1.21). Catalysed by catalase-peroxidase: JL11_04690.
  Phenethylamine <=> Phenylacetaldehyde. Phenethylamine + Oxygen + H2O <=> Phenylacetaldehyde + Ammonia + Hydrogen peroxide (R02613, EC 1.4.3.4). Catalysed by monoamine oxidase: JL11_00870.
  L-Phenylalanine => L-Tyrosine. Tetrahydrobiopterin + L-Phenylalanine + Oxygen <=> Dihydrobiopterin + L-Tyrosine + H2O (R01795, EC 1.14.16.1). Catalysed by phenylalanine-4-hydroxylase: JL11_07565.

Name of this pathway: Phenylalanine metabolism - Brevundimonas sp. DS20
KEGG pathway brd00360
Class: Metabolism > Amino acid metabolism
